KBase model GCF_000321415.2: Nicotinate and nicotinamide metabolism
Organism: Thioalkalivibrio nitratireducens DSM 14787
12 reactions and 12 genes.
The model file names no subsystems; reactions are grouped by the subsystem or pathway that their identifiers have in BiGG, VMH, KEGG or MetaCyc, so a group may be only a fragment of its pathway.

reaction | equation | compartment | EC | gene rule | PMID
Nicotinamide ribonucleotide phosphohydrolase | H2O + Nicotinamide ribonucleotide => Phosphate + N-Ribosylnicotinamide | cytosol | 3.1.3.5 | TVNIR_RS10770 | -
Nicotinamide amidohydrolase | H2O + Nicotinamide => NH3 + Niacin | cytosol | 3.5.1.19, 3.5.1.4 | TVNIR_RS05490 | -
Nicotinate D-ribonucleotide:diphosphate phosphoribosyltransferase | PPi + Nicotinate ribonucleotide <=> PRPP + Niacin | cytosol | 2.4.2.11 | TVNIR_RS05530 | -
Nicotinate-nucleotide:pyrophosphate phosphoribosyltransferase (carboxylating) | H+ + PRPP + Quinolinate => CO2 + PPi + Nicotinate ribonucleotide | cytosol | 2.4.2.19 | TVNIR_RS11020 | -
Nicotinate D-ribonucleotide phosphohydrolase | H2O + Nicotinate ribonucleotide => Phosphate + Nicotinate D-ribonucleoside | cytosol | 3.1.3.5 | TVNIR_RS10770 | -
ATP:nicotinamide-nucleotide adenylyltransferase | ATP + Nicotinate ribonucleotide <=> PPi + Deamido-NAD | cytosol | 2.7.7.1, 2.7.7.18 | TVNIR_RS11870 | -
Deamido-NAD+:L-glutamine amido-ligase (AMP-forming) | H2O + ATP + L-Glutamine + Deamido-NAD => NAD + PPi + AMP + L-Glutamate + 2 H+ | cytosol | 6.3.5.1 | TVNIR_RS11705 | -
deamido-NAD+:ammonia ligase (AMP-forming) | ATP + NH3 + Deamido-NAD => NAD + PPi + AMP + 2 H+ | cytosol | 6.3.1.5, 6.3.5.1 | TVNIR_RS11705 | -
NADPH:NAD+ oxidoreductase (B-specific) | NAD + NADPH <=> NADH + NADP | cytosol | 1.6.1.1, 1.6.1.2, 1.6.1.3 | (TVNIR_RS16840 and TVNIR_RS16835) or TVNIR_RS16845 | -
ATP:NAD+ 2'-phosphotransferase | ATP + NAD <=> NADP + ADP + H+ | cytosol | 2.7.1.23 | TVNIR_RS14895 | -
L-aspartate:oxygen oxidoreductase | O2 + L-Aspartate => H2O2 + H+ + Iminoaspartate | cytosol | 1.4.3.16 | TVNIR_RS03800 | -
glycerone phosphate:iminosuccinate alkyltransferase (cyclizing) | Glycerone-phosphate + Iminoaspartate => 2 H2O + Phosphate + Quinolinate | cytosol | 2.5.1.72 | TVNIR_RS02505 | -